Glutamate metabolism in Saccharomyces cerevisiae S288C
Subsystem of Results_151012_glucose_0.25_iMM904_NADcorrected_1127_FTHFLm (tlawrence3/Tasmanian-Devil), a genome-scale metabolic model of Saccharomyces cerevisiae S288C. It holds 3 reactions and 1 gene.
The model file names no subsystems; reactions are grouped by the subsystem or pathway that their identifiers have in BiGG, VMH, KEGG or MetaCyc, so a group may be only a fragment of its pathway.

- 1 Pyrroline 5 carboxylate + 2 H2O + NAD+ -> L_Glutamate + H + Nicotinamide adenine dinucleotide reduced in the mitochondrion. 1 pyrroline 5 carboxylate dehydrogenase  mitochondrial (EC 1.2.1.88, 1.5.1.12), no gene assigned.
- ATP + L_Glutamate + Ammonium -> ADP + L_Glutamine + H + Phosphate in the cytosol. Glutamine synthetase (EC 6.3.1.2), encoded by GLN1.
- L_Glutamine + H2O -> L_Glutamate + Ammonium in the cytosol. Glutaminase (EC 1.4.1.13, 1.4.7.1, 3.5.1.2), no gene assigned.